Pathway: Dioxin degradation - Lysinibacillus sp. SGAir0095
KEGG pathway lyg00621
Organism: Lysinibacillus sp. SGAir0095 (Prokaryotes > Bacteria > Bacilli > Lysinibacillus)
Derived from the reference map by orthology, which does not show that the pathway is active here.
Class: Metabolism > Xenobiotics biodegradation and metabolism

[Reactions]
Biphenyl-2,3-diol => 2-Hydroxy-6-oxo-6-phenylhexa-2,4-dienoate. Biphenyl-2,3-diol + Oxygen <=> 2-Hydroxy-6-oxo-6-phenylhexa-2,4-dienoate (R03462, EC 1.13.11.39). Catalysed by biphenyl-2,3-diol 1,2-dioxygenase: C1N55_08055.
2,3-Dihydroxy-4'-chlorobiphenyl => 2-Hydroxy-6-oxo-6-(4'-chlorophenyl)-hexa-2,4-dienoate. 2,3-Dihydroxy-4'-chlorobiphenyl + Oxygen <=> 2-Hydroxy-6-oxo-6-(4'-chlorophenyl)-hexa-2,4-dienoate (R05245, EC 1.13.11.39). Catalysed by biphenyl-2,3-diol 1,2-dioxygenase: C1N55_08055.
2-Hydroxy-2,4-pentadienoate => 4-Hydroxy-2-oxopentanoate. 2-Hydroxy-2,4-pentadienoate + H2O <=> 4-Hydroxy-2-oxopentanoate (R02601, EC 4.2.1.80). Catalysed by 2-keto-4-pentenoate hydratase: C1N55_08065.
4-Hydroxy-2-oxopentanoate => Pyruvate + Acetaldehyde. Acetaldehyde + Pyruvate <=> 4-Hydroxy-2-oxopentanoate (R00750, EC 4.1.3.39). Catalysed by 4-hydroxy 2-oxovalerate aldolase: dmpG (C1N55_08075).
Acetaldehyde => Acetyl-CoA. Acetaldehyde + CoA + NAD+ <=> Acetyl-CoA + NADH + H+ (R00228, EC 1.2.1.10). Catalysed by acetaldehyde/propanal dehydrogenase: C1N55_08070.
1,1-Dichloro-2-(dihydroxy-4'-chlorophenyl)-2-(4'-chlorophenyl)ethylene => 6-Oxo-2-hydroxy-7-(4'-chlorophenyl)-3,8,8-trichloroocta-2E,4E,7E-trienoate. 1,1-Dichloro-2-(dihydroxy-4'-chlorophenyl)-2-(4'-chlorophenyl)ethylene + Oxygen <=> 6-Oxo-2-hydroxy-7-(4'-chlorophenyl)-3,8,8-trichloroocta-2E,4E,7E-trienoate (R05256, EC 1.13.11.-). Catalysed by biphenyl-2,3-diol 1,2-dioxygenase: C1N55_08055.
2-Hydroxymuconate <=> gamma-Oxalocrotonate (R03966, EC 5.3.2.6). Catalysed by 4-oxalocrotonate tautomerase: C1N55_02720, C1N55_15220, C1N55_04055.
